# Metabolic pathways - Curtobacterium sp. C1 (part 1 of 3)
KEGG pathway curz01100
Organism: Curtobacterium sp. C1 (Prokaryotes > Bacteria > Actinomycetota > Curtobacterium)
Genes are placed on KEGG's reference pathway by orthology. The organism may not use every step.
Only part of this genome's gene assignments is listed here.
Class: Pathway map

[Valine/isoleucine biosynthesis, pyruvate => valine / 2-oxobutanoate => isoleucine (module M00019, complete in this genome)]
Step 1: Pyruvate <=> (S)-2-Acetolactate. (S)-2-Acetolactate + CO2 <=> 2 Pyruvate (R00226, EC 2.2.1.6). Catalysed by acetolactate synthase I/II/III large subunit: LQK89_10395; acetolactate synthase I/III small subunit: ilvN (LQK89_10390).
Step 2: (S)-2-Acetolactate <=> 3-Hydroxy-3-methyl-2-oxobutanoic acid (R05071, EC 1.1.1.86). Catalysed by ketol-acid reductoisomerase: ilvC (LQK89_10385).
Step 3: 3-Hydroxy-3-methyl-2-oxobutanoic acid => (R)-2,3-Dihydroxy-3-methylbutanoate. (R)-2,3-Dihydroxy-3-methylbutanoate + NADP+ <=> 3-Hydroxy-3-methyl-2-oxobutanoic acid + NADPH + H+ (R04440, EC 1.1.1.86). Catalysed by ketol-acid reductoisomerase: ilvC.
Alternative to steps 2-3: (S)-2-Acetolactate => (R)-2,3-Dihydroxy-3-methylbutanoate. (R)-2,3-Dihydroxy-3-methylbutanoate + NADP+ <=> (S)-2-Acetolactate + NADPH + H+ (R04439, EC 1.1.1.86). Catalysed by ketol-acid reductoisomerase: ilvC.
Step 4: (R)-2,3-Dihydroxy-3-methylbutanoate <=> 3-Methyl-2-oxobutanoic acid. (R)-2,3-Dihydroxy-3-methylbutanoate <=> 3-Methyl-2-oxobutanoic acid + H2O (R04441, EC 4.2.1.9). Catalysed by dihydroxy-acid dehydratase: ilvD (LQK89_10400).
Step 5: 3-Methyl-2-oxobutanoic acid <=> L-Valine. L-Valine + 2-Oxoglutarate <=> 3-Methyl-2-oxobutanoic acid + L-Glutamate (R01214, EC 2.6.1.42). Catalysed by branched-chain amino acid aminotransferase: LQK89_10355.
Step 6: New starting compound: 2-Oxobutanoate <=> (S)-2-Aceto-2-hydroxybutanoate. Pyruvate + 2-Oxobutanoate <=> (S)-2-Aceto-2-hydroxybutanoate + CO2 (R08648, EC 2.2.1.6). Catalysed by acetolactate synthase I/II/III large subunit: LQK89_10395; acetolactate synthase I/III small subunit: ilvN.
Step 7: (S)-2-Aceto-2-hydroxybutanoate <=> (R)-3-Hydroxy-3-methyl-2-oxopentanoate (R05069, EC 1.1.1.86). Catalysed by ketol-acid reductoisomerase: ilvC.
Step 8: (R)-3-Hydroxy-3-methyl-2-oxopentanoate => (R)-2,3-Dihydroxy-3-methylpentanoate. (R)-2,3-Dihydroxy-3-methylpentanoate + NADP+ <=> (R)-3-Hydroxy-3-methyl-2-oxopentanoate + NADPH + H+ (R05068, EC 1.1.1.86). Catalysed by ketol-acid reductoisomerase: ilvC.
Step 9: (R)-2,3-Dihydroxy-3-methylpentanoate <=> (S)-3-Methyl-2-oxopentanoic acid. (R)-2,3-Dihydroxy-3-methylpentanoate <=> (S)-3-Methyl-2-oxopentanoic acid + H2O (R05070, EC 4.2.1.9). Catalysed by dihydroxy-acid dehydratase: ilvD.
Step 10: (S)-3-Methyl-2-oxopentanoic acid <=> L-Isoleucine. L-Isoleucine + 2-Oxoglutarate <=> (S)-3-Methyl-2-oxopentanoic acid + L-Glutamate (R02199, EC 2.6.1.42). Catalysed by branched-chain amino acid aminotransferase: LQK89_10355.

[De novo purine biosynthesis, PRPP + glutamine => IMP (module M00048, complete in this genome)]
Step 1: 5-Phospho-alpha-D-ribose 1-diphosphate + L-Glutamine <=> 5-Phosphoribosylamine. 5-Phosphoribosylamine + Diphosphate + L-Glutamate <=> L-Glutamine + 5-Phospho-alpha-D-ribose 1-diphosphate + H2O (R01072, EC 2.4.2.14). Catalysed by amidophosphoribosyltransferase: purF (LQK89_03025).
Step 2: 5-Phosphoribosylamine <=> 5'-Phosphoribosylglycinamide. ATP + 5-Phosphoribosylamine + Glycine <=> ADP + Orthophosphate + 5'-Phosphoribosylglycinamide (R04144, EC 6.3.4.13). Catalysed by phosphoribosylamine---glycine ligase: purD (LQK89_03005).
Step 3: 5'-Phosphoribosylglycinamide <=> 5'-Phosphoribosyl-N-formylglycinamide. 10-Formyltetrahydrofolate + 5'-Phosphoribosylglycinamide <=> Tetrahydrofolate + 5'-Phosphoribosyl-N-formylglycinamide (R04325, EC 2.1.2.2). Catalysed by phosphoribosylglycinamide formyltransferase 1: purN (LQK89_15150).
Step 4: 5'-Phosphoribosyl-N-formylglycinamide <=> 2-(Formamido)-N1-(5'-phosphoribosyl)acetamidine. ATP + 5'-Phosphoribosyl-N-formylglycinamide + L-Glutamine + H2O <=> ADP + Orthophosphate + 2-(Formamido)-N1-(5'-phosphoribosyl)acetamidine + L-Glutamate (R04463, EC 6.3.5.3). Catalysed by phosphoribosylformylglycinamidine synthase subunit PurS: purS (LQK89_02915); phosphoribosylformylglycinamidine synthase subunit PurQ / glutaminase: purQ (LQK89_02910); phosphoribosylformylglycinamidine synthase subunit PurL: purL (LQK89_02905).
Step 5: 2-(Formamido)-N1-(5'-phosphoribosyl)acetamidine <=> Aminoimidazole ribotide. ATP + 2-(Formamido)-N1-(5'-phosphoribosyl)acetamidine <=> ADP + Orthophosphate + Aminoimidazole ribotide (R04208, EC 6.3.3.1). Catalysed by phosphoribosylformylglycinamidine cyclo-ligase: purM (LQK89_03030).
Step 6: Aminoimidazole ribotide <=> 5-Carboxyamino-1-(5-phospho-D-ribosyl)imidazole. Reaction R07404.
Step 7: 5-Carboxyamino-1-(5-phospho-D-ribosyl)imidazole <=> 1-(5-Phospho-D-ribosyl)-5-amino-4-imidazolecarboxylate (R07405, EC 5.4.99.18). Catalysed by 5-(carboxyamino)imidazole ribonucleotide mutase: purE (LQK89_10745).
Step 8: 1-(5-Phospho-D-ribosyl)-5-amino-4-imidazolecarboxylate <=> 1-(5'-Phosphoribosyl)-5-amino-4-(N-succinocarboxamide)-imidazole. Reaction R04591.
Step 9: 1-(5'-Phosphoribosyl)-5-amino-4-(N-succinocarboxamide)-imidazole <=> 1-(5'-Phosphoribosyl)-5-amino-4-imidazolecarboxamide. 1-(5'-Phosphoribosyl)-5-amino-4-(N-succinocarboxamide)-imidazole <=> Fumarate + 1-(5'-Phosphoribosyl)-5-amino-4-imidazolecarboxamide (R04559, EC 4.3.2.2). Catalysed by adenylosuccinate lyase: purB (LQK89_01505).
Step 10: 1-(5'-Phosphoribosyl)-5-amino-4-imidazolecarboxamide <=> 1-(5'-Phosphoribosyl)-5-formamido-4-imidazolecarboxamide. 10-Formyltetrahydrofolate + 1-(5'-Phosphoribosyl)-5-amino-4-imidazolecarboxamide <=> Tetrahydrofolate + 1-(5'-Phosphoribosyl)-5-formamido-4-imidazolecarboxamide (R04560, EC 2.1.2.3). Catalysed by phosphoribosylaminoimidazolecarboxamide formyltransferase / IMP cyclohydrolase: purH (LQK89_15145).
Step 11: 1-(5'-Phosphoribosyl)-5-formamido-4-imidazolecarboxamide <=> IMP. IMP + H2O <=> 1-(5'-Phosphoribosyl)-5-formamido-4-imidazolecarboxamide (R01127, EC 3.5.4.10). Catalysed by phosphoribosylaminoimidazolecarboxamide formyltransferase / IMP cyclohydrolase: purH.

[Deoxyribonucleotide biosynthesis, ADP/GDP/CDP/UDP => dATP/dGTP/dCTP/dUTP (module M00053, complete in this genome)]
Step 1: ADP <=> dADP. dADP + Thioredoxin disulfide + H2O <=> Thioredoxin + ADP (R02017, EC 1.17.4.1). Catalysed by ribonucleoside-diphosphate reductase alpha chain: nrdE (LQK89_14015); ribonucleoside-diphosphate reductase beta chain: nrdF (LQK89_14010).
Step 2: dADP <=> dATP. ATP + dADP <=> ADP + dATP (R01137, EC 2.7.4.6). Catalysed by nucleoside-diphosphate kinase: ndk (LQK89_05240).
Step 3: New starting compound: GDP <=> dGDP. dGDP + Thioredoxin disulfide + H2O <=> GDP + Thioredoxin (R02019, EC 1.17.4.1). Catalysed by ribonucleoside-diphosphate reductase alpha chain: nrdE; ribonucleoside-diphosphate reductase beta chain: nrdF.
Step 4: dGDP <=> dGTP. ATP + dGDP <=> ADP + dGTP (R01857, EC 2.7.4.6). Catalysed by nucleoside-diphosphate kinase: ndk.
Step 5: New starting compound: CDP <=> dCDP. dCDP + Thioredoxin disulfide + H2O <=> Thioredoxin + CDP (R02024, EC 1.17.4.1). Catalysed by ribonucleoside-diphosphate reductase alpha chain: nrdE; ribonucleoside-diphosphate reductase beta chain: nrdF.
Step 6: dCDP <=> dCTP. ATP + dCDP <=> ADP + dCTP (R02326, EC 2.7.4.6). Catalysed by nucleoside-diphosphate kinase: ndk.
Step 7: New starting compound: UDP <=> dUDP. dUDP + Thioredoxin disulfide + H2O <=> Thioredoxin + UDP (R02018, EC 1.17.4.1). Catalysed by ribonucleoside-diphosphate reductase alpha chain: nrdE; ribonucleoside-diphosphate reductase beta chain: nrdF.
Step 8: dUDP <=> dUTP. ATP + dUDP <=> ADP + dUTP (R02331, EC 2.7.4.6). Catalysed by nucleoside-diphosphate kinase: ndk.

[Histidine biosynthesis, PRPP => histidine (module M00026, complete in this genome)]
Step 1: 5-Phospho-alpha-D-ribose 1-diphosphate <=> 1-(5-Phospho-D-ribosyl)-ATP. 1-(5-Phospho-D-ribosyl)-ATP + Diphosphate <=> ATP + 5-Phospho-alpha-D-ribose 1-diphosphate (R01071, EC 2.4.2.17). Catalysed by ATP phosphoribosyltransferase: hisG (LQK89_09095).
Step 2: 1-(5-Phospho-D-ribosyl)-ATP <=> Phosphoribosyl-AMP. Reaction R04035.
Step 3: Phosphoribosyl-AMP <=> 5-(5-Phospho-D-ribosylaminoformimino)-1-(5-phosphoribosyl)-imidazole-4-carboxamide. Phosphoribosyl-AMP + H2O <=> 5-(5-Phospho-D-ribosylaminoformimino)-1-(5-phosphoribosyl)-imidazole-4-carboxamide (R04037, EC 3.5.4.19). Catalysed by phosphoribosyl-AMP cyclohydrolase: hisI (LQK89_09085).
Step 4: 5-(5-Phospho-D-ribosylaminoformimino)-1-(5-phosphoribosyl)-imidazole-4-carboxamide <=> N-(5'-Phospho-D-1'-ribulosylformimino)-5-amino-1-(5''-phospho-D-ribosyl)-4-imidazolecarboxamide. Reaction R04640.
Step 5: N-(5'-Phospho-D-1'-ribulosylformimino)-5-amino-1-(5''-phospho-D-ribosyl)-4-imidazolecarboxamide <=> D-erythro-1-(Imidazol-4-yl)glycerol 3-phosphate. N-(5'-Phospho-D-1'-ribulosylformimino)-5-amino-1-(5''-phospho-D-ribosyl)-4-imidazolecarboxamide + L-Glutamine <=> D-erythro-1-(Imidazol-4-yl)glycerol 3-phosphate + 1-(5'-Phosphoribosyl)-5-amino-4-imidazolecarboxamide + L-Glutamate (R04558, EC 4.3.2.10). Catalysed by imidazole glycerol-phosphate synthase subunit HisF: hisF (LQK89_09090); imidazole glycerol-phosphate synthase subunit HisH: hisH (LQK89_05675).
Step 6: D-erythro-1-(Imidazol-4-yl)glycerol 3-phosphate <=> 3-(Imidazol-4-yl)-2-oxopropyl phosphate. D-erythro-1-(Imidazol-4-yl)glycerol 3-phosphate <=> 3-(Imidazol-4-yl)-2-oxopropyl phosphate + H2O (R03457, EC 4.2.1.19). Catalysed by imidazoleglycerol-phosphate dehydratase: hisB (LQK89_05670).
Step 7: 3-(Imidazol-4-yl)-2-oxopropyl phosphate <=> L-Histidinol phosphate. Reaction R03243.
Step 8: L-Histidinol phosphate <=> L-Histidinol. Reaction R03013.
Step 9: L-Histidinol <=> L-Histidinal. L-Histidinol + NAD+ <=> L-Histidinal + NADH + H+ (R03012, EC 1.1.1.23). Catalysed by histidinol dehydrogenase: hisD (LQK89_06650).
Step 10: L-Histidinal <=> L-Histidine. L-Histidinal + H2O + NAD+ <=> L-Histidine + NADH + H+ (R01163, EC 1.1.1.23). Catalysed by histidinol dehydrogenase: hisD.

[Gluconeogenesis, oxaloacetate => fructose-6P (module M00003, complete in this genome)]
Step 1: Oxaloacetate <=> Phosphoenolpyruvate. GTP + Oxaloacetate <=> GDP + Phosphoenolpyruvate + CO2 (R00431, EC 4.1.1.32). Catalysed by phosphoenolpyruvate carboxykinase (GTP): LQK89_13835. Alternatively: ITP + Oxaloacetate <=> IDP + Phosphoenolpyruvate + CO2 (R00726, EC 4.1.1.32). Catalysed by phosphoenolpyruvate carboxykinase (GTP): LQK89_13835.
Step 2: Phosphoenolpyruvate <=> 2-Phospho-D-glycerate. 2-Phospho-D-glycerate <=> Phosphoenolpyruvate + H2O (R00658, EC 4.2.1.11). Catalysed by enolase 1/2/3: eno (LQK89_03930).
Step 3: 2-Phospho-D-glycerate <=> 3-Phospho-D-glycerate. Reaction R01518.
Step 4: 3-Phospho-D-glycerate <=> 3-Phospho-D-glyceroyl phosphate. Reaction R01512.
Step 5: 3-Phospho-D-glyceroyl phosphate <=> D-Glyceraldehyde 3-phosphate. Reaction R01061 or R01063.
Step 6: D-Glyceraldehyde 3-phosphate <=> Glycerone phosphate (R01015, EC 5.3.1.1). Catalysed by triosephosphate isomerase (TIM): tpiA (LQK89_08910).
Step 7: Glycerone phosphate + D-Glyceraldehyde 3-phosphate <=> D-Fructose 1,6-bisphosphate. D-Fructose 1,6-bisphosphate <=> Glycerone phosphate + D-Glyceraldehyde 3-phosphate (R01068, EC 4.1.2.13). Catalysed by fructose-bisphosphate aldolase, class II: fbaA (LQK89_04070).
Step 8: D-Fructose 1,6-bisphosphate <=> D-Fructose 6-phosphate. D-Fructose 1,6-bisphosphate + H2O <=> D-Fructose 6-phosphate + Orthophosphate (R00762, EC 3.1.3.11). Catalysed by fructose-1,6-bisphosphatase II: glpX (LQK89_04075).

[Glycolysis (Embden-Meyerhof pathway), glucose => pyruvate (module M00001, complete in this genome)]
Step 1: alpha-D-Glucose <=> alpha-D-Glucose 6-phosphate. Reaction R01786 or R02189 or R09085.
Step 2: alpha-D-Glucose 6-phosphate <=> D-Fructose 6-phosphate (R13199, EC 5.3.1.9). Catalysed by glucose-6-phosphate isomerase: pgi (LQK89_13395).
Step 3: D-Fructose 6-phosphate <=> D-Fructose 1,6-bisphosphate. ATP + D-Fructose 6-phosphate <=> ADP + D-Fructose 1,6-bisphosphate (R00756, EC 2.7.1.11). Catalysed by ATP-dependent phosphofructokinase / diphosphate-dependent phosphofructokinase: LQK89_00475.
Step 4: D-Fructose 1,6-bisphosphate <=> Glycerone phosphate + D-Glyceraldehyde 3-phosphate. Reaction R01068 (fbaA), as in step 7 of module M00003.
Step 5: Glycerone phosphate <=> D-Glyceraldehyde 3-phosphate. Reaction R01015 (tpiA), as in step 6 of module M00003.
Step 6: D-Glyceraldehyde 3-phosphate <=> 3-Phospho-D-glyceroyl phosphate. Reaction R01061 or R01063.
Step 7: 3-Phospho-D-glyceroyl phosphate <=> 3-Phospho-D-glycerate. Reaction R01512.
Step 8: 3-Phospho-D-glycerate <=> 2-Phospho-D-glycerate. Reaction R01518.
Step 9: 2-Phospho-D-glycerate <=> Phosphoenolpyruvate. Reaction R00658 (eno), as in step 2 of module M00003.
Step 10: Phosphoenolpyruvate <=> Pyruvate. ATP + Pyruvate <=> ADP + Phosphoenolpyruvate (R00200, EC 2.7.1.40). Catalysed by pyruvate kinase: pyk (LQK89_09035).

[C5 isoprenoid biosynthesis, non-mevalonate pathway (module M00096, complete in this genome)]
Step 1: D-Glyceraldehyde 3-phosphate + Pyruvate <=> 1-Deoxy-D-xylulose 5-phosphate. Pyruvate + D-Glyceraldehyde 3-phosphate <=> 1-Deoxy-D-xylulose 5-phosphate + CO2 (R05636, EC 2.2.1.7). Catalysed by 1-deoxy-D-xylulose-5-phosphate synthase: dxs (LQK89_07535).
Step 2: 1-Deoxy-D-xylulose 5-phosphate <=> 2-C-Methyl-D-erythritol 4-phosphate. Reaction R05688.
Step 3: 2-C-Methyl-D-erythritol 4-phosphate <=> 4-(Cytidine 5'-diphospho)-2-C-methyl-D-erythritol. 2-C-Methyl-D-erythritol 4-phosphate + CTP <=> 4-(Cytidine 5'-diphospho)-2-C-methyl-D-erythritol + Diphosphate (R05633, EC 2.7.7.60). Catalysed by 2-C-methyl-D-erythritol 4-phosphate cytidylyltransferase / 2-C-methyl-D-erythritol 2,4-cyclodiphosphate synthase: ispD (LQK89_14710).
Step 4: 4-(Cytidine 5'-diphospho)-2-C-methyl-D-erythritol <=> 2-Phospho-4-(cytidine 5'-diphospho)-2-C-methyl-D-erythritol. Reaction R05634.
Step 5: 2-Phospho-4-(cytidine 5'-diphospho)-2-C-methyl-D-erythritol <=> 2-C-Methyl-D-erythritol 2,4-cyclodiphosphate. 2-Phospho-4-(cytidine 5'-diphospho)-2-C-methyl-D-erythritol <=> 2-C-Methyl-D-erythritol 2,4-cyclodiphosphate + CMP (R05637, EC 4.6.1.12). Catalysed by 2-C-methyl-D-erythritol 4-phosphate cytidylyltransferase / 2-C-methyl-D-erythritol 2,4-cyclodiphosphate synthase: ispD.
Step 6: 2-C-Methyl-D-erythritol 2,4-cyclodiphosphate <=> 1-Hydroxy-2-methyl-2-butenyl 4-diphosphate. 2-C-Methyl-D-erythritol 2,4-cyclodiphosphate + 2 Reduced ferredoxin <=> 1-Hydroxy-2-methyl-2-butenyl 4-diphosphate + H2O + 2 Oxidized ferredoxin (R08689, EC 1.17.7.1). Catalysed by (E)-4-hydroxy-3-methylbut-2-enyl-diphosphate synthase: ispG (LQK89_09320). Alternatively: 1-Hydroxy-2-methyl-2-butenyl 4-diphosphate + H2O + Oxidized flavodoxin <=> 2-C-Methyl-D-erythritol 2,4-cyclodiphosphate + Reduced flavodoxin (R10859, EC 1.17.7.3). Catalysed by (E)-4-hydroxy-3-methylbut-2-enyl-diphosphate synthase: ispG.
Step 7: 1-Hydroxy-2-methyl-2-butenyl 4-diphosphate <=> Isopentenyl diphosphate. Reaction R05884.
Step 8: Isopentenyl diphosphate <=> Dimethylallyl diphosphate (R01123, EC 5.3.3.2). Catalysed by isopentenyl-diphosphate Delta-isomerase: idi (LQK89_01855).

[Shikimate pathway, phosphoenolpyruvate + erythrose-4P => chorismate (module M00022, complete in this genome)]
Step 1: Phosphoenolpyruvate + D-Erythrose 4-phosphate <=> 2-Dehydro-3-deoxy-D-arabino-heptonate 7-phosphate. Phosphoenolpyruvate + D-Erythrose 4-phosphate + H2O <=> 2-Dehydro-3-deoxy-D-arabino-heptonate 7-phosphate + Orthophosphate (R01826, EC 2.5.1.54). Catalysed by 3-deoxy-7-phosphoheptulonate synthase: LQK89_06515.
Step 2: 2-Dehydro-3-deoxy-D-arabino-heptonate 7-phosphate <=> 3-Dehydroquinate. 2-Dehydro-3-deoxy-D-arabino-heptonate 7-phosphate <=> 3-Dehydroquinate + Orthophosphate (R03083, EC 4.2.3.4). Catalysed by 3-dehydroquinate synthase: aroB (LQK89_09210).
Step 3: 3-Dehydroquinate <=> 3-Dehydroshikimate. 3-Dehydroquinate <=> 3-Dehydroshikimate + H2O (R03084, EC 4.2.1.10). Catalysed by 3-dehydroquinate dehydratase II: aroQ (LQK89_11775).
Step 4: 3-Dehydroshikimate <=> Shikimate. Reaction R02413.
Step 5: Shikimate <=> Shikimate 3-phosphate. Reaction R02412.
Step 6: Shikimate 3-phosphate <=> 5-O-(1-Carboxyvinyl)-3-phosphoshikimate. Phosphoenolpyruvate + Shikimate 3-phosphate <=> Orthophosphate + 5-O-(1-Carboxyvinyl)-3-phosphoshikimate (R03460, EC 2.5.1.19). Catalysed by 3-phosphoshikimate 1-carboxyvinyltransferase: aroA (LQK89_09825).
Step 7: 5-O-(1-Carboxyvinyl)-3-phosphoshikimate <=> Chorismate. 5-O-(1-Carboxyvinyl)-3-phosphoshikimate <=> Chorismate + Orthophosphate (R01714, EC 4.2.3.5). Catalysed by chorismate synthase: aroC (LQK89_09220).

[Guanine ribonucleotide biosynthesis, IMP => GDP,GTP (module M00050, complete in this genome)]
Step 1: IMP <=> Xanthosine 5'-phosphate. IMP + NAD+ + H2O <=> Xanthosine 5'-phosphate + NADH + H+ (R01130, EC 1.1.1.205). Catalysed by IMP dehydrogenase: guaB (LQK89_15360).
Step 2: Xanthosine 5'-phosphate <=> GMP. ATP + Xanthosine 5'-phosphate + Ammonia <=> AMP + Diphosphate + GMP (R01230, EC 6.3.5.2). Catalysed by GMP synthase (glutamine-hydrolysing): guaA (LQK89_15295). Alternatively: ATP + Xanthosine 5'-phosphate + L-Glutamine + H2O <=> AMP + Diphosphate + GMP + L-Glutamate (R01231, EC 6.3.5.2). Catalysed by GMP synthase (glutamine-hydrolysing): guaA.
Step 3: GMP <=> GDP. ATP + GMP <=> ADP + GDP (R00332, EC 2.7.4.8). Catalysed by guanylate kinase: gmk (LQK89_09150).
Step 4: GDP <=> GTP. ATP + GDP <=> ADP + GTP (R00330, EC 2.7.4.6). Catalysed by nucleoside-diphosphate kinase: ndk.

[Lysine biosynthesis, succinyl-DAP pathway, aspartate => lysine (module M00016, complete in this genome)]
Step 1: L-Aspartate <=> 4-Phospho-L-aspartate. Reaction R00480.
Step 2: 4-Phospho-L-aspartate <=> L-Aspartate 4-semialdehyde. Reaction R02291.
Step 3: L-Aspartate 4-semialdehyde <=> (2S,4S)-4-Hydroxy-2,3,4,5-tetrahydrodipicolinate. L-Aspartate 4-semialdehyde + Pyruvate <=> (2S,4S)-4-Hydroxy-2,3,4,5-tetrahydrodipicolinate + H2O (R10147, EC 4.3.3.7). Catalysed by 4-hydroxy-tetrahydrodipicolinate synthase: dapA (LQK89_05570).
Step 4: (2S,4S)-4-Hydroxy-2,3,4,5-tetrahydrodipicolinate <=> 2,3,4,5-Tetrahydrodipicolinate. Reaction R04198 or R04199.
Step 5: 2,3,4,5-Tetrahydrodipicolinate <=> N-Succinyl-2-L-amino-6-oxoheptanedioate. Succinyl-CoA + 2,3,4,5-Tetrahydrodipicolinate + H2O <=> CoA + N-Succinyl-2-L-amino-6-oxoheptanedioate (R04365, EC 2.3.1.117). Catalysed by 2,3,4,5-tetrahydropyridine-2,6-dicarboxylate N-succinyltransferase: dapD (LQK89_04405).
Step 6: N-Succinyl-2-L-amino-6-oxoheptanedioate <=> N-Succinyl-LL-2,6-diaminoheptanedioate. Reaction R04475.
Step 7: N-Succinyl-LL-2,6-diaminoheptanedioate <=> LL-2,6-Diaminoheptanedioate. N-Succinyl-LL-2,6-diaminoheptanedioate + H2O <=> Succinate + LL-2,6-Diaminoheptanedioate (R02734, EC 3.5.1.18). Catalysed by succinyl-diaminopimelate desuccinylase: dapE (LQK89_04410).
Step 8: LL-2,6-Diaminoheptanedioate <=> meso-2,6-Diaminoheptanedioate (R02735, EC 5.1.1.7). Catalysed by diaminopimelate epimerase: dapF (LQK89_05640).
Step 9: meso-2,6-Diaminoheptanedioate <=> L-Lysine. meso-2,6-Diaminoheptanedioate <=> L-Lysine + CO2 (R00451, EC 4.1.1.20). Catalysed by diaminopimelate decarboxylase: lysA (LQK89_09505).

[Pyrimidine deoxyribonucleotide biosynthesis, UDP => dTTP (module M00938, complete in this genome)]
Step 1: UDP <=> dUDP. Reaction R02018 (nrdE, nrdF), as in step 7 of module M00053.
Step 2: dUDP <=> dUTP. Reaction R02331 (ndk), as in step 8 of module M00053.
Step 3: dUTP <=> dUMP. dUTP + H2O <=> dUMP + Diphosphate (R02100, EC 3.6.1.23). Catalysed by dUTP diphosphatase: dut (LQK89_07515).
Step 4: dUMP <=> dTMP. Reaction R02101 or R06613.
Step 5: dTMP <=> dTDP. ATP + dTMP <=> ADP + dTDP (R02094, EC 2.7.4.9). Catalysed by dTMP kinase: tmk (LQK89_11080).
Step 6: dTDP <=> dTTP. ATP + dTDP <=> ADP + dTTP (R02093, EC 2.7.4.6). Catalysed by nucleoside-diphosphate kinase: ndk.

[UDP-MurNAc biosynthesis, Fru-6P => UDP-MurNAc (module M00995, complete in this genome)]
Step 1: D-Fructose 6-phosphate <=> D-Glucosamine 6-phosphate. L-Glutamine + D-Fructose 6-phosphate <=> L-Glutamate + D-Glucosamine 6-phosphate (R00768, EC 2.6.1.16). Catalysed by glutamine---fructose-6-phosphate transaminase (isomerizing): glmS (LQK89_09850), glmS (LQK89_15440).
Step 2: D-Glucosamine 6-phosphate <=> alpha-D-Glucosamine 1-phosphate. alpha-D-Glucosamine 1-phosphate <=> D-Glucosamine 6-phosphate (R02060, EC 5.4.2.10). Catalysed by phosphoglucosamine mutase: glmM (LQK89_15455).
Step 3: alpha-D-Glucosamine 1-phosphate <=> N-Acetyl-alpha-D-glucosamine 1-phosphate. Acetyl-CoA + alpha-D-Glucosamine 1-phosphate <=> CoA + N-Acetyl-alpha-D-glucosamine 1-phosphate (R05332, EC 2.3.1.157). Catalysed by bifunctional UDP-N-acetylglucosamine pyrophosphorylase / glucosamine-1-phosphate N-acetyltransferase: glmU (LQK89_03750).
Step 4: N-Acetyl-alpha-D-glucosamine 1-phosphate <=> UDP-N-acetyl-alpha-D-glucosamine. UTP + N-Acetyl-alpha-D-glucosamine 1-phosphate <=> Diphosphate + UDP-N-acetyl-alpha-D-glucosamine (R00416, EC 2.7.7.23). Catalysed by bifunctional UDP-N-acetylglucosamine pyrophosphorylase / glucosamine-1-phosphate N-acetyltransferase: glmU.
Step 5: UDP-N-acetyl-alpha-D-glucosamine <=> UDP-N-acetyl-3-(1-carboxyvinyl)-D-glucosamine. Phosphoenolpyruvate + UDP-N-acetyl-alpha-D-glucosamine <=> UDP-N-acetyl-3-(1-carboxyvinyl)-D-glucosamine + Orthophosphate (R00660, EC 2.5.1.7). Catalysed by UDP-N-acetylglucosamine 1-carboxyvinyltransferase: LQK89_08065.
Step 6: UDP-N-acetyl-3-(1-carboxyvinyl)-D-glucosamine <=> UDP-N-acetylmuramate. Reaction R03191 or R03192.

[Glycine cleavage system (module M00621, complete in this genome)]
Step 1: Glycine + Lipoylprotein <=> [Protein]-S8-aminomethyldihydrolipoyllysine + CO2 (R03425, EC 1.4.4.2). Catalysed by glycine cleavage system P protein (glycine dehydrogenase): gcvP (LQK89_04305).
Step 2: [Protein]-S8-aminomethyldihydrolipoyllysine + Tetrahydrofolate <=> Dihydrolipoylprotein + 5,10-Methylenetetrahydrofolate + Ammonia (R04125, EC 2.1.2.10). Catalysed by glycine cleavage system T protein (aminomethyltransferase): gcvT (LQK89_04295).
Step 3: Dihydrolipoylprotein <=> Lipoylprotein. Dihydrolipoylprotein + NAD+ <=> Lipoylprotein + NADH + H+ (R03815, EC 1.8.1.4). Catalysed by dihydrolipoyl dehydrogenase: lpdA (LQK89_07445).
Step 4: From the substrate of step 2: Glycine + Tetrahydrofolate <=> Ammonia + 5,10-Methylenetetrahydrofolate. Glycine + Tetrahydrofolate + NAD+ <=> 5,10-Methylenetetrahydrofolate + Ammonia + CO2 + NADH + H+ (R01221, EC 1.4.1.27). Catalysed by glycine cleavage system P protein (glycine dehydrogenase): gcvP; dihydrolipoyl dehydrogenase: lpdA; glycine cleavage system T protein (aminomethyltransferase): gcvT; glycine cleavage system H protein: gcvH (LQK89_04300).

[Galactose degradation, Leloir pathway, galactose => alpha-D-glucose-1P (module M00632, complete in this genome)]
Step 1: D-Galactose <=> alpha-D-Galactose (R10619, EC 5.1.3.3). Catalysed by aldose 1-epimerase: LQK89_14940.
Step 2: alpha-D-Galactose <=> alpha-D-Galactose 1-phosphate. ATP + alpha-D-Galactose <=> ADP + alpha-D-Galactose 1-phosphate (R01092, EC 2.7.1.6). Catalysed by galactokinase: galK (LQK89_14955).
Step 3: alpha-D-Galactose 1-phosphate + UDP-glucose <=> UDP-alpha-D-galactose + D-Glucose 1-phosphate. UDP-glucose + alpha-D-Galactose 1-phosphate <=> D-Glucose 1-phosphate + UDP-alpha-D-galactose (R00955, EC 2.7.7.12). Catalysed by UDPglucose--hexose-1-phosphate uridylyltransferase: galT (LQK89_14950).
Step 4: UDP-alpha-D-galactose <=> UDP-glucose. UDP-glucose <=> UDP-alpha-D-galactose (R00291, EC 5.1.3.2). Catalysed by UDP-glucose 4-epimerase: galE (LQK89_10595).

[Lipoic acid biosynthesis, plants and bacteria, octanoyl-ACP => dihydrolipoyl-E2/H (module M00881, complete in this genome)]
Step 1: Octanoyl-[acp] <=> [Lipoyl-carrier protein E2]-N6-octanoyl-L-lysine. Octanoyl-[acp] + Lipoyl-carrier protein E2 <=> [Lipoyl-carrier protein E2]-N6-octanoyl-L-lysine + Acyl-carrier protein (R12427, EC 2.3.1.181). Catalysed by lipoyl(octanoyl) transferase: lipB (LQK89_10085).
Step 2: [Lipoyl-carrier protein E2]-N6-octanoyl-L-lysine <=> Enzyme N6-(dihydrolipoyl)lysine. [Lipoyl-carrier protein E2]-N6-octanoyl-L-lysine + [Fe-S] cluster scaffold protein carrying a [4Fe-4S]2+ cluster + 2 S-Adenosyl-L-methionine + 2 Reduced [2Fe-2S] ferredoxin + 8 H+ <=> Enzyme N6-(dihydrolipoyl)lysine + [Fe-S] cluster scaffold protein + 2 Hydrogen sulfide + 4 Fe2+ + 2 L-Methionine + 2 5'-Deoxyadenosine + 2 Oxidized [2Fe-2S] ferredoxin (R12423, EC 2.8.1.8). Catalysed by lipoyl synthase: lipA (LQK89_10090).
Step 3: From the substrate of step 1: Octanoyl-[acp] <=> [Glycine cleavage system H]-N6-octanoyl-L-lysine. Octanoyl-[acp] + Glycine cleavage system H <=> [Glycine cleavage system H]-N6-octanoyl-L-lysine + Acyl-carrier protein (R12428, EC 2.3.1.181). Catalysed by lipoyl(octanoyl) transferase: lipB.
Step 4: [Glycine cleavage system H]-N6-octanoyl-L-lysine <=> Dihydrolipoylprotein. [Glycine cleavage system H]-N6-octanoyl-L-lysine + [Fe-S] cluster scaffold protein carrying a [4Fe-4S]2+ cluster + 2 S-Adenosyl-L-methionine + 2 Reduced [2Fe-2S] ferredoxin + 8 H+ <=> Dihydrolipoylprotein + [Fe-S] cluster scaffold protein + 2 Hydrogen sulfide + 4 Fe2+ + 2 L-Methionine + 2 5'-Deoxyadenosine + 2 Oxidized [2Fe-2S] ferredoxin (R12424, EC 2.8.1.8). Catalysed by lipoyl synthase: lipA.

[Thiamine salvage pathway, HMP/HET => TMP (module M00899, complete in this genome)]
Step 1: 5-(2-Hydroxyethyl)-4-methylthiazole <=> 4-Methyl-5-(2-phosphooxyethyl)thiazole. ATP + 5-(2-Hydroxyethyl)-4-methylthiazole <=> ADP + 4-Methyl-5-(2-phosphooxyethyl)thiazole (R04448, EC 2.7.1.50). Catalysed by hydroxyethylthiazole kinase: thiM (LQK89_06410).
Step 2: New starting compound: 4-Amino-5-hydroxymethyl-2-methylpyrimidine <=> 4-Amino-2-methyl-5-(phosphooxymethyl)pyrimidine. ATP + 4-Amino-5-hydroxymethyl-2-methylpyrimidine <=> ADP + 4-Amino-2-methyl-5-(phosphooxymethyl)pyrimidine (R03471, EC 2.7.1.49). Catalysed by hydroxymethylpyrimidine kinase / phosphomethylpyrimidine kinase / thiamine-phosphate diphosphorylase: thiD (LQK89_06400).
Step 3: 4-Amino-2-methyl-5-(phosphooxymethyl)pyrimidine <=> 4-Amino-5-hydroxymethyl-2-methylpyrimidine diphosphate. ATP + 4-Amino-2-methyl-5-(phosphooxymethyl)pyrimidine <=> ADP + 4-Amino-5-hydroxymethyl-2-methylpyrimidine diphosphate (R04509, EC 2.7.4.7). Catalysed by hydroxymethylpyrimidine kinase / phosphomethylpyrimidine kinase / thiamine-phosphate diphosphorylase: thiD.
Step 4: 4-Amino-5-hydroxymethyl-2-methylpyrimidine diphosphate + 4-Methyl-5-(2-phosphooxyethyl)thiazole <=> Thiamin monophosphate. 4-Amino-5-hydroxymethyl-2-methylpyrimidine diphosphate + 4-Methyl-5-(2-phosphooxyethyl)thiazole <=> Diphosphate + Thiamin monophosphate (R03223, EC 2.5.1.3). Catalysed by thiamine-phosphate pyrophosphorylase: thiE (LQK89_06405); hydroxymethylpyrimidine kinase / phosphomethylpyrimidine kinase / thiamine-phosphate diphosphorylase: thiD.

[Ornithine-ammonia cycle (module M00978, complete in this genome)]
Step 1: Ammonia <=> L-Glutamine. Reaction R00253.
Step 2: L-Glutamine <=> Carbamoyl phosphate. 2 ATP + L-Glutamine + HCO3- + H2O <=> 2 ADP + Orthophosphate + L-Glutamate + Carbamoyl phosphate (R00575, EC 6.3.5.5). Catalysed by carbamoyl-phosphate synthase large subunit: carB (LQK89_09160); carbamoyl-phosphate synthase small subunit: carA (LQK89_09165).
Step 3: Carbamoyl phosphate <=> L-Citrulline. Carbamoyl phosphate + L-Ornithine <=> Orthophosphate + L-Citrulline (R01398, EC 2.1.3.3). Catalysed by ornithine carbamoyltransferase: argF (LQK89_14240).
Step 4: L-Citrulline <=> N-(L-Arginino)succinate. Reaction R01954.
Step 5: N-(L-Arginino)succinate <=> L-Arginine. N-(L-Arginino)succinate <=> Fumarate + L-Arginine (R01086, EC 4.3.2.1). Catalysed by argininosuccinate lyase: argH (LQK89_14230).
Step 6: L-Arginine <=> CO2 + Ammonia. L-Arginine + 2 H2O <=> L-Ornithine + CO2 + 2 Ammonia (R13308, EC 3.5.3.27). Catalysed by arginine dihydrolase: LQK89_00570.

[Serine biosynthesis, glycerate-3P => serine (module M00020, complete in this genome)]
Step 1: 3-Phospho-D-glycerate <=> 3-Phosphonooxypyruvate. 3-Phospho-D-glycerate + NAD+ <=> 3-Phosphonooxypyruvate + NADH + H+ (R01513, EC 1.1.1.95). Catalysed by D-3-phosphoglycerate dehydrogenase / 2-oxoglutarate reductase: serA (LQK89_10365).
Step 2: 3-Phosphonooxypyruvate <=> O-Phospho-L-serine. O-Phospho-L-serine + 2-Oxoglutarate <=> 3-Phosphonooxypyruvate + L-Glutamate (R04173, EC 2.6.1.52). Catalysed by phosphoserine aminotransferase: serC (LQK89_14565).
Step 3: O-Phospho-L-serine <=> L-Serine. O-Phospho-L-serine + H2O <=> L-Serine + Orthophosphate (R00582, EC 3.1.3.3). Catalysed by phosphoserine phosphatase: serB (LQK89_08805).

[C10-C20 isoprenoid biosynthesis, bacteria (module M00364, complete in this genome)]
Step 1: Dimethylallyl diphosphate + Isopentenyl diphosphate <=> Geranyl diphosphate. Dimethylallyl diphosphate + Isopentenyl diphosphate <=> Diphosphate + Geranyl diphosphate (R01658, EC 2.5.1.1). Catalysed by geranylgeranyl diphosphate synthase, type II: LQK89_01860.
Step 2: Geranyl diphosphate + Isopentenyl diphosphate <=> trans,trans-Farnesyl diphosphate. Geranyl diphosphate + Isopentenyl diphosphate <=> Diphosphate + trans,trans-Farnesyl diphosphate (R02003, EC 2.5.1.10). Catalysed by geranylgeranyl diphosphate synthase, type II: LQK89_01860.
Step 3: trans,trans-Farnesyl diphosphate + Isopentenyl diphosphate <=> Geranylgeranyl diphosphate. trans,trans-Farnesyl diphosphate + Isopentenyl diphosphate <=> Diphosphate + Geranylgeranyl diphosphate (R02061, EC 2.5.1.29). Catalysed by geranylgeranyl diphosphate synthase, type II: LQK89_01860.

[Adenine ribonucleotide biosynthesis, IMP => ADP,ATP (module M00049, complete in this genome)]
Step 1: IMP <=> N6-(1,2-Dicarboxyethyl)-AMP. GTP + IMP + L-Aspartate <=> GDP + Orthophosphate + N6-(1,2-Dicarboxyethyl)-AMP (R01135, EC 6.3.4.4). Catalysed by adenylosuccinate synthase: LQK89_02360.
Step 2: N6-(1,2-Dicarboxyethyl)-AMP <=> AMP. N6-(1,2-Dicarboxyethyl)-AMP <=> Fumarate + AMP (R01083, EC 4.3.2.2). Catalysed by adenylosuccinate lyase: purB.
Step 3: AMP => ADP. Reaction R00127 or R00333.
Step 4: ADP <=> ATP. ATP + NDP <=> ADP + Nucleoside triphosphate (R00331, EC 2.7.4.6). Catalysed by nucleoside-diphosphate kinase: ndk.

[Citrate cycle, first carbon oxidation, oxaloacetate => 2-oxoglutarate (module M00010, complete in this genome)]
Step 1: Oxaloacetate + Acetyl-CoA <=> Citrate. Reaction R00351.
Step 2: Citrate <=> Isocitrate. Citrate <=> cis-Aconitate + H2O (R01325, EC 4.2.1.3). Catalysed by aconitate hydratase A / 2-methylisocitrate dehydratase: LQK89_07530. Then: Isocitrate <=> cis-Aconitate + H2O (R01900, EC 4.2.1.3). Catalysed by aconitate hydratase A / 2-methylisocitrate dehydratase: LQK89_07530. Alternatively: Citrate <=> Isocitrate (R01324, EC 4.2.1.3). Catalysed by aconitate hydratase A / 2-methylisocitrate dehydratase: LQK89_07530.
Step 3: Isocitrate <=> 2-Oxoglutarate. Reaction R01899 then R00268 or R00267 or R00709.

[Pentose phosphate pathway, non-oxidative phase, fructose-6P => ribose-5P (module M00007, complete in this genome)]
Step 1: D-Fructose 6-phosphate + D-Glyceraldehyde 3-phosphate <=> D-Erythrose 4-phosphate + D-Xylulose 5-phosphate (R01067, EC 2.2.1.1). Catalysed by transketolase: tkt (LQK89_08875).
Step 2: D-Erythrose 4-phosphate + D-Fructose 6-phosphate <=> Sedoheptulose 7-phosphate + D-Glyceraldehyde 3-phosphate. Reaction R08575.
